Glycerophospholipid metabolism in Lactobacillus nov ERR2221384
Subsystem of AGORA2 Lactobacillus nov ERR2221384, a genome-scale metabolic model of Lactobacillus nov ERR2221384, version 2.01. It holds 111 reactions and 18 genes.
Reactions are grouped by the subsystem they have in other AGORA2 strains.

1. 14-methyl-hexa-decanoyl-ACP[acyl-carrier-protein] transferase (AIHPDCOATA), EC 2.3.1.180
   14-methyl-hexa-decanoyl-ACP + CoA ⇌ acyl carrier protein + fa12coa,Anteiso-C17:0 CoA Anteisoheptadecanoyl-CoA  (cytoplasm)
   Genes: ERR2221384.contigs.RAST.CDS.1408

2. 2-methylbutanoyl-CoA[acyl-carrier-protein] transferase (2MBCOATA), EC 2.3.1.180
   2-methylbutanoyl-CoA(4-) + acyl carrier protein ⇌ 2-methylbutanoyl-ACP,2-methylbutyryl-ACP + CoA  (cytoplasm)
   Genes: ERR2221384.contigs.RAST.CDS.1408

3. 12-methyl-tetra-decanoyl-ACP[acyl-carrier-protein] transferase (AIPDCOATA), EC 2.3.1.180
   12-methyl-tetra-decanoyl-ACP + CoA ⇌ acyl carrier protein + fa4coa,Anteiso-C15:0 CoA Anteisopentadecanoyl-CoA  (cytoplasm)
   Genes: ERR2221384.contigs.RAST.CDS.1408

4. 2-methylpropionyl-CoA[acyl-carrier-protein] transferase (IBCOATA), EC 2.3.1.180
   acyl carrier protein + isobutyryl-CoA(4-) ⇌ 2-methylpropionyl-ACP,isobutyryl-ACP + CoA  (cytoplasm)
   Genes: ERR2221384.contigs.RAST.CDS.1408

5. 14-methyl-pentadecanoyl-ACP[acyl-carrier-protein] transferase (IHDCOATA), EC 2.3.1.180
   14-methyl-pentadecanoyl-ACP + CoA ⇌ acyl carrier protein + fa6coa,Iso-C16:0 CoA Isohexadecanoyl-CoA  (cytoplasm)
   Genes: ERR2221384.contigs.RAST.CDS.1408

6. 15-methyl-hexa-decanoyl-ACP[acyl-carrier-protein] transferase (IHPDCOATA), EC 2.3.1.180
   15-methyl-hexa-decanoyl-ACP + CoA ⇌ acyl carrier protein + fa11coa, Iso-C17:0 CoA Isoheptadecanoyl-CoA  (cytoplasm)
   Genes: ERR2221384.contigs.RAST.CDS.1408

7. 13-methyl-tetra-decanoyl-ACP[acyl-carrier-protein] transferase (IPDCOATA), EC 2.3.1.180
   13-methyl-tetra-decanoyl-ACP + CoA ⇌ acyl carrier protein + fa3coa,Iso-C15:0 CoA Isopentadecanoyl-CoA  (cytoplasm)
   Genes: ERR2221384.contigs.RAST.CDS.1408

8. 12-methyl-tridecanoyl-ACP[acyl-carrier-protein] transferase (ITDCOATA), EC 2.3.1.180
   12-methyl-tridecanoyl-ACP + CoA ⇌ acyl carrier protein + fa1coa,Iso-C14:0 CoA Isotetradecanoyl-CoA  (cytoplasm)
   Genes: ERR2221384.contigs.RAST.CDS.1408

9. 3-methylbutanoyl-CoA[acyl-carrier-protein] transferase (IVCOATA), EC 2.3.1.180
   acyl carrier protein + Isovaleryl-CoA ⇌ 3-methylbutanoyl-ACP,isovaleryl-ACP + CoA  (cytoplasm)
   Genes: ERR2221384.contigs.RAST.CDS.1408

10. hexadecanoyl-ACP[acyl-carrier-protein] transferase (PMTCOATA), EC 2.3.1.180
   CoA + Palmitoyl-ACP (n-C16:0ACP) ⇌ acyl carrier protein + Palmitoyl-CoA (n-C16:0CoA)  (cytoplasm)
   Genes: ERR2221384.contigs.RAST.CDS.1408

11. stearyl-ACP[acyl-carrier-protein] transferase (STCOATA), EC 2.3.1.180
   CoA + Octadecanoyl-ACP (n-C18:0ACP) ⇌ acyl carrier protein + Stearoyl-CoA (n-C18:0CoA)  (cytoplasm)
   Genes: ERR2221384.contigs.RAST.CDS.1408

12. tetradecanoyl-ACP[acyl-carrier-protein] transferase (TDCOATA), EC 2.3.1.180
   CoA + Myristoyl-ACP (n-C14:0ACP) ⇌ acyl carrier protein + Tetradecanoyl-CoA (n-C14:0CoA)  (cytoplasm)
   Genes: ERR2221384.contigs.RAST.CDS.1408

13. myristoyl-1-acylglycerol-3-phosphate O-acyltransferase (ACOAAGPAT140), EC 2.3.1.51
   1-tetradecanoyl-sn-glycerol 3-phosphate + Tetradecanoyl-CoA (n-C14:0CoA) → CoA + 1,2-ditetradecanoyl-sn-glycerol 3-phosphate  (cytoplasm)
   Genes: ERR2221384.contigs.RAST.CDS.739

14. CDP-diacylglycerol synthetase (n-C14:0) (DASYN140), EC 2.7.7.41
   CTP + H+ + 1,2-ditetradecanoyl-sn-glycerol 3-phosphate → CDP-1,2-ditetradecanoylglycerol + Diphosphate  (cytoplasm)
   Genes: ERR2221384.contigs.RAST.CDS.1696

15. Phosphatidylglycerol synthase (n-C14:0) (PGSA140), EC 2.7.8.5
   CDP-1,2-ditetradecanoylglycerol + Glycerol 3-phosphate → CMP + H+ + Phosphatidylglycerophosphate (ditetradecanoyl, n-C14:0)  (cytoplasm)
   Genes: ERR2221384.contigs.RAST.CDS.2529

16. stearoyl-1-acylglycerol-3-phosphate O-acyltransferase (ACOAAGPAT180), EC 2.3.1.51
   1-octadecanoyl-sn-glycerol 3-phosphate + Stearoyl-CoA (n-C18:0CoA) → CoA + 1,2-dioctadecanoyl-sn-glycerol 3-phosphate  (cytoplasm)
   Genes: ERR2221384.contigs.RAST.CDS.739

17. CDP-diacylglycerol synthetase (n-C18:0) (DASYN180), EC 2.7.7.41
   CTP + H+ + 1,2-dioctadecanoyl-sn-glycerol 3-phosphate → CDP-1,2-dioctadecanoylglycerol + Diphosphate  (cytoplasm)
   Genes: ERR2221384.contigs.RAST.CDS.1696

18. Phosphatidylglycerol synthase (n-C18:0) (PGSA180), EC 2.7.8.5
   CDP-1,2-dioctadecanoylglycerol + Glycerol 3-phosphate → CMP + H+ + Phosphatidylglycerophosphate (dioctadecanoyl, n-C18:0)  (cytoplasm)
   Genes: ERR2221384.contigs.RAST.CDS.2529

19. phosphatidylglycerol phosphate phosphatase (n-C18:0) (PGPP180), EC 3.1.3.27
   H2O + Phosphatidylglycerophosphate (dioctadecanoyl, n-C18:0) → Phosphatidylglycerol (dioctadecanoyl, n-C18:0) + phosphate  (cytoplasm)

20. stearoyl-cardiolipin synthase (CLPNS180), EC 2.7.8.-
   2 Phosphatidylglycerol (dioctadecanoyl, n-C18:0) ⇌ cardiolipin (tetraoctadecanoyl, n-C18:0) + Glycerol  (cytoplasm)
   Genes: ERR2221384.contigs.RAST.CDS.1008 or ERR2221384.contigs.RAST.CDS.2828

21. myristoyl-cardiolipin synthase (CLPNS140), EC 2.7.8.-
   2 Phosphatidylglycerol (ditetradecanoyl, n-C14:0) ⇌ cardiolipin (tetratetradecanoyl, n-C14:0) + Glycerol  (cytoplasm)
   Genes: ERR2221384.contigs.RAST.CDS.2828 or ERR2221384.contigs.RAST.CDS.1008

22. palmitoyl-cardiolipin synthase (CLPNS160), EC 2.7.8.-
   2 Phosphatidylglycerol (dihexadecanoyl, n-C16:0) ⇌ cardiolipin (tetrahexadecanoyl, n-C16:0) + Glycerol  (cytoplasm)
   Genes: ERR2221384.contigs.RAST.CDS.1008 or ERR2221384.contigs.RAST.CDS.2828

23. anteisopentadecanoyl-cardiolipin synthase (CLPNSAI15), EC 2.7.8.-
   2 Phosphatidylglycerol (12-methyl-tetradecanoyl, anteiso-C15) ⇌ cardiolipin (12-methyl-tetradecanoyl, anteiso-C15) + Glycerol  (cytoplasm)
   Genes: ERR2221384.contigs.RAST.CDS.2828 or ERR2221384.contigs.RAST.CDS.1008

24. anteisoheptadecanoyl-cardiolipin synthase (CLPNSAI17), EC 2.7.8.-
   2 Phosphatidylglycerol (14-methyl-hexadecanoyl, anteiso-C17) ⇌ cardiolipin (14-methyl-hexadecanoyl, anteiso-C17) + Glycerol  (cytoplasm)
   Genes: ERR2221384.contigs.RAST.CDS.2828 or ERR2221384.contigs.RAST.CDS.1008

25. isotetradecanoyl-cardiolipin synthase (CLPNSI14), EC 2.7.8.-
   2 Phosphatidylglycerol (12-methyltridecanoyl, iso-C14) ⇌ cardiolipin (12-methyl-tridecanoyl, iso-C14) + Glycerol  (cytoplasm)
   Genes: ERR2221384.contigs.RAST.CDS.1008 or ERR2221384.contigs.RAST.CDS.2828

26. isopentadecanoyl-cardiolipin synthase (CLPNSI15), EC 2.7.8.-
   2 Phosphatidylglycerol (13-methyltetradecanoyl, iso-C15) ⇌ cardiolipin (13-methyl-tetradecanoyl, iso-C15) + Glycerol  (cytoplasm)
   Genes: ERR2221384.contigs.RAST.CDS.1008 or ERR2221384.contigs.RAST.CDS.2828

27. isohexadecanoyl-cardiolipin synthase (CLPNSI16), EC 2.7.8.-
   2 Phosphatidylglycerol (14-methylpentadecanoyl, iso-C16) ⇌ cardiolipin (14-methyl-pentadecanoyl, iso-C16) + Glycerol  (cytoplasm)
   Genes: ERR2221384.contigs.RAST.CDS.1008 or ERR2221384.contigs.RAST.CDS.2828

28. isoheptadecanoyl-cardiolipin synthase (CLPNSI17), EC 2.7.8.-
   2 Phosphatidylglycerol (15-methyl-hexadecanoyl, iso-C17) ⇌ cardiolipin (15-methyl-hexadecanoyl, iso-C17) + Glycerol  (cytoplasm)
   Genes: ERR2221384.contigs.RAST.CDS.2828 or ERR2221384.contigs.RAST.CDS.1008

29. Glycerol dehydrogenase (GLYCDx), EC 1.1.1.6
   Glycerol + NAD+ → glycerone + H+ + NADH  (cytoplasm)
   Genes: ERR2221384.contigs.RAST.CDS.1245

30. Glycerol Kinase (GLYK), EC 2.7.1.30
   ATP + Glycerol → ADP + Glycerol 3-phosphate + H+  (cytoplasm)
   Genes: ERR2221384.contigs.RAST.CDS.1336 or ERR2221384.contigs.RAST.CDS.1989

31. glycerol-3-phosphate acyltransferase (C12:0) (G3PAT120), EC 2.3.1.15
   Dodecanoyl-ACP (n-C12:0ACP) + Glycerol 3-phosphate → 1-acyl-sn-glycerol 3-phosphate(2-) + acyl carrier protein  (cytoplasm)
   Genes: ERR2221384.contigs.RAST.CDS.710 and ERR2221384.contigs.RAST.CDS.2878

32. 1-tetradecanoyl-sn-glycerol 3-phosphate O-acyltransferase (n-C12:0) (AGPAT120), EC 2.3.1.51
   1-acyl-sn-glycerol 3-phosphate(2-) + Dodecanoyl-ACP (n-C12:0ACP) → acyl carrier protein + 1,2-didodecanoyl-sn-glycerol 3-phosphate  (cytoplasm)
   Genes: ERR2221384.contigs.RAST.CDS.739

33. CDP-diacylglycerol synthetase (n-C12:0) (DASYN120), EC 2.7.7.41
   CTP + H+ + 1,2-didodecanoyl-sn-glycerol 3-phosphate → CDP-1,2-didodecanoylglycerol + Diphosphate  (cytoplasm)
   Genes: ERR2221384.contigs.RAST.CDS.1696

34. Phosphatidylglycerol synthase (n-C12:0) (PGSA120), EC 2.7.8.5
   CDP-1,2-didodecanoylglycerol + Glycerol 3-phosphate → CMP + H+ + Phosphatidylglycerophosphate (didodecanoyl, n-C12:0)  (cytoplasm)
   Genes: ERR2221384.contigs.RAST.CDS.2529

35. glycerol-3-phosphate acyltransferase (C14:0) (G3PAT140), EC 2.3.1.15
   Glycerol 3-phosphate + Myristoyl-ACP (n-C14:0ACP) → 1-tetradecanoyl-sn-glycerol 3-phosphate + acyl carrier protein  (cytoplasm)
   Genes: ERR2221384.contigs.RAST.CDS.710 and ERR2221384.contigs.RAST.CDS.2878

36. 1-tetradecanoyl-sn-glycerol 3-phosphate O-acyltransferase (n-C14:0) (AGPAT140), EC 2.3.1.51
   1-tetradecanoyl-sn-glycerol 3-phosphate + Myristoyl-ACP (n-C14:0ACP) → acyl carrier protein + 1,2-ditetradecanoyl-sn-glycerol 3-phosphate  (cytoplasm)
   Genes: ERR2221384.contigs.RAST.CDS.739

37. glycerol-3-phosphate acyltransferase (C14:1) (G3PAT141), EC 2.3.1.15
   Glycerol 3-phosphate + cis-tetradec-7-enoyl-[acyl-carrier protein] (n-C14:1) → 1-tetradec-7-enoyl-sn-glycerol 3-phosphate + acyl carrier protein  (cytoplasm)
   Genes: ERR2221384.contigs.RAST.CDS.2878 and ERR2221384.contigs.RAST.CDS.710

38. 1-tetradec-7-enoyl-sn-glycerol 3-phosphate O-acyltransferase (n-C14:1) (AGPAT141), EC 2.3.1.51
   1-tetradec-7-enoyl-sn-glycerol 3-phosphate + cis-tetradec-7-enoyl-[acyl-carrier protein] (n-C14:1) → acyl carrier protein + 1,2-ditetradec-7-enoyl-sn-glycerol 3-phosphate  (cytoplasm)
   Genes: ERR2221384.contigs.RAST.CDS.739

39. CDP-diacylglycerol synthetase (n-C14:1) (DASYN141), EC 2.7.7.41
   CTP + H+ + 1,2-ditetradec-7-enoyl-sn-glycerol 3-phosphate → CDP-1,2-ditetradec-7-enoylglycerol + Diphosphate  (cytoplasm)
   Genes: ERR2221384.contigs.RAST.CDS.1696

40. Phosphatidylglycerol synthase (n-C14:1) (PGSA141), EC 2.7.8.5
   CDP-1,2-ditetradec-7-enoylglycerol + Glycerol 3-phosphate → CMP + H+ + Phosphatidylglycerophosphate (ditetradec-7-enoyl, n-C14:1)  (cytoplasm)
   Genes: ERR2221384.contigs.RAST.CDS.2529

41. glycerol-3-phosphate acyltransferase (C16:0) (G3PAT160), EC 2.3.1.15
   Glycerol 3-phosphate + Palmitoyl-ACP (n-C16:0ACP) → 1-hexadecanoyl-sn-glycerol 3-phosphate + acyl carrier protein  (cytoplasm)
   Genes: ERR2221384.contigs.RAST.CDS.2878 and ERR2221384.contigs.RAST.CDS.710

42. palmitoyl-1-acylglycerol-3-phosphate O-acyltransferase (ACOAAGPAT160), EC 2.3.1.51
   1-hexadecanoyl-sn-glycerol 3-phosphate + Palmitoyl-CoA (n-C16:0CoA) → CoA + 1,2-dihexadecanoyl-sn-glycerol 3-phosphate  (cytoplasm)
   Genes: ERR2221384.contigs.RAST.CDS.739

43. CDP-diacylglycerol synthetase (n-C16:0) (DASYN160), EC 2.7.7.41
   CTP + H+ + 1,2-dihexadecanoyl-sn-glycerol 3-phosphate → CDP-1,2-dihexadecanoylglycerol + Diphosphate  (cytoplasm)
   Genes: ERR2221384.contigs.RAST.CDS.1696

44. Phosphatidylglycerol synthase (n-C16:0) (PGSA160), EC 2.7.8.5
   CDP-1,2-dihexadecanoylglycerol + Glycerol 3-phosphate → CMP + H+ + Phosphatidylglycerophosphate (dihexadecanoyl, n-C16:0)  (cytoplasm)
   Genes: ERR2221384.contigs.RAST.CDS.2529

45. 1-hexadecanoyl-sn-glycerol 3-phosphate O-acyltransferase (n-C16:0) (AGPAT160), EC 2.3.1.51
   1-hexadecanoyl-sn-glycerol 3-phosphate + Palmitoyl-ACP (n-C16:0ACP) → acyl carrier protein + 1,2-dihexadecanoyl-sn-glycerol 3-phosphate  (cytoplasm)
   Genes: ERR2221384.contigs.RAST.CDS.739

46. glycerol-3-phosphate acyltransferase (C16:1) (G3PAT161), EC 2.3.1.15
   Glycerol 3-phosphate + cis-hexadec-9-enoyl-[acyl-carrier protein] (n-C16:1) → 1-hexadec-9-enoyl-sn-glycerol 3-phosphate + acyl carrier protein  (cytoplasm)
   Genes: ERR2221384.contigs.RAST.CDS.710 and ERR2221384.contigs.RAST.CDS.2878

47. 1-hexadec-7-enoyl-sn-glycerol 3-phosphate O-acyltransferase (n-C16:1) (AGPAT161), EC 2.3.1.51
   1-hexadec-9-enoyl-sn-glycerol 3-phosphate + cis-hexadec-9-enoyl-[acyl-carrier protein] (n-C16:1) → acyl carrier protein + 1,2-dihexadec-9-enoyl-sn-glycerol 3-phosphate  (cytoplasm)
   Genes: ERR2221384.contigs.RAST.CDS.739

48. CDP-diacylglycerol synthetase (n-C16:1) (DASYN161), EC 2.7.7.41
   CTP + H+ + 1,2-dihexadec-9-enoyl-sn-glycerol 3-phosphate → CDP-1,2-dihexadec-9-enoylglycerol + Diphosphate  (cytoplasm)
   Genes: ERR2221384.contigs.RAST.CDS.1696

49. Phosphatidylglycerol synthase (n-C16:1) (PGSA161), EC 2.7.8.5
   CDP-1,2-dihexadec-9-enoylglycerol + Glycerol 3-phosphate → CMP + H+ + Phosphatidylglycerophosphate (dihexadec-9-enoyl, n-C16:1)  (cytoplasm)
   Genes: ERR2221384.contigs.RAST.CDS.2529

50. glycerol-3-phosphate acyltransferase (C18:0) (G3PAT180), EC 2.3.1.15
   Glycerol 3-phosphate + Octadecanoyl-ACP (n-C18:0ACP) → 1-octadecanoyl-sn-glycerol 3-phosphate + acyl carrier protein  (cytoplasm)
   Genes: ERR2221384.contigs.RAST.CDS.710 and ERR2221384.contigs.RAST.CDS.2878

51. 1-octadecanoyl-sn-glycerol 3-phosphate O-acyltransferase (n-C18:0) (AGPAT180), EC 2.3.1.51
   1-octadecanoyl-sn-glycerol 3-phosphate + Octadecanoyl-ACP (n-C18:0ACP) → acyl carrier protein + 1,2-dioctadecanoyl-sn-glycerol 3-phosphate  (cytoplasm)
   Genes: ERR2221384.contigs.RAST.CDS.739

52. glycerol-3-phosphate acyltransferase (C18:1) (G3PAT181), EC 2.3.1.15
   Glycerol 3-phosphate + cis-octadec-11-enoyl-[acyl-carrier protein] (n-C18:1) → 1-octadec-11-enoyl-sn-glycerol 3-phosphate + acyl carrier protein  (cytoplasm)
   Genes: ERR2221384.contigs.RAST.CDS.2878 and ERR2221384.contigs.RAST.CDS.710

53. 1-octadec-7-enoyl-sn-glycerol 3-phosphate O-acyltransferase (n-C18:1) (AGPAT181), EC 2.3.1.51
   1-octadec-11-enoyl-sn-glycerol 3-phosphate + cis-octadec-11-enoyl-[acyl-carrier protein] (n-C18:1) → acyl carrier protein + 1,2-dioctadec-11-enoyl-sn-glycerol 3-phosphate  (cytoplasm)
   Genes: ERR2221384.contigs.RAST.CDS.739

54. CDP-diacylglycerol synthetase (n-C18:1) (DASYN181), EC 2.7.7.41
   CTP + H+ + 1,2-dioctadec-11-enoyl-sn-glycerol 3-phosphate → CDP-1,2-dioctadec-11-enoylglycerol + Diphosphate  (cytoplasm)
   Genes: ERR2221384.contigs.RAST.CDS.1696

55. Phosphatidylglycerol synthase (n-C18:1) (PGSA181), EC 2.7.8.5
   CDP-1,2-dioctadec-11-enoylglycerol + Glycerol 3-phosphate → CMP + H+ + Phosphatidylglycerophosphate (dioctadec-11-enoyl, n-C18:1)  (cytoplasm)
   Genes: ERR2221384.contigs.RAST.CDS.2529

56. anteisopentadecanoyl-glycerol-3-phosphate O-acyltransferase (G3PATAI15), EC 2.3.1.15
   fa4coa,Anteiso-C15:0 CoA Anteisopentadecanoyl-CoA + Glycerol 3-phosphate + H+ → 1-anteisopentadecanoyl-sn-glycerol 3-phosphate (12-methyl-tetradecanoyl, anteiso-C15) + CoA  (cytoplasm)
   Genes: ERR2221384.contigs.RAST.CDS.710 and ERR2221384.contigs.RAST.CDS.2878

57. anteisopentadecanoyl-1-acylglycerol-3-phosphate O-acyltransferase (ACOAAGPATAI15), EC 2.3.1.51
   1-anteisopentadecanoyl-sn-glycerol 3-phosphate (12-methyl-tetradecanoyl, anteiso-C15) + fa4coa,Anteiso-C15:0 CoA Anteisopentadecanoyl-CoA → CoA + H+ + 1,2-dianteisopentadecanoyl-sn-glycerol 3-phosphate (12-methyl-tetradecanoyl, anteiso-C15)  (cytoplasm)
   Genes: ERR2221384.contigs.RAST.CDS.739

58. anteisopentadecanoyl-phosphatidate cytidylyltransferase (DASYNAI15), EC 2.7.7.41
   CTP + H+ + 1,2-dianteisopentadecanoyl-sn-glycerol 3-phosphate (12-methyl-tetradecanoyl, anteiso-C15) → CDP-1,2-dianteisopentadecanoylglycerol (12-methyl-tetradecanoyl, anteiso-C15) + Diphosphate  (cytoplasm)
   Genes: ERR2221384.contigs.RAST.CDS.1696

59. anteisopentadecanoyl-CDPdiacylglycerolsn-glycerol-3-phosphate 3-phosphatidyltransferase (PGSAAI15), EC 2.7.8.5
   CDP-1,2-dianteisopentadecanoylglycerol (12-methyl-tetradecanoyl, anteiso-C15) + Glycerol 3-phosphate → CMP + H+ + Phosphatidylglycerophosphate (12-methyl-tetradecanoyl, anteiso-C15)  (cytoplasm)
   Genes: ERR2221384.contigs.RAST.CDS.2529

60. anteisoheptadecanoyl-glycerol-3-phosphate O-acyltransferase (G3PATAI17), EC 2.3.1.15
   fa12coa,Anteiso-C17:0 CoA Anteisoheptadecanoyl-CoA + Glycerol 3-phosphate → 1-anteisoheptadecanoyl-sn-glycerol 3-phosphate (14-methyl-hexadecanoyl, anteiso-C17) + CoA  (cytoplasm)
   Genes: ERR2221384.contigs.RAST.CDS.2878 and ERR2221384.contigs.RAST.CDS.710

61. anteisoheptadecanoyl-1-acylglycerol-3-phosphate O-acyltransferase (ACOAAGPATAI17), EC 2.3.1.51
   1-anteisoheptadecanoyl-sn-glycerol 3-phosphate (14-methyl-hexadecanoyl, anteiso-C17) + fa12coa,Anteiso-C17:0 CoA Anteisoheptadecanoyl-CoA → CoA + 1,2-dianteisoheptadecanoyl-sn-glycerol 3-phosphate (14-methyl-hexadecanoyl, anteiso-C17)  (cytoplasm)
   Genes: ERR2221384.contigs.RAST.CDS.739

62. anteisoheptadecanoyl-phosphatidate cytidylyltransferase (DASYNAI17), EC 2.7.7.41
   CTP + H+ + 1,2-dianteisoheptadecanoyl-sn-glycerol 3-phosphate (14-methyl-hexadecanoyl, anteiso-C17) → CDP-1,2-dianteisoheptadecanoylglycerol (14-methyl-hexadecanoyl, anteiso-C17) + Diphosphate  (cytoplasm)
   Genes: ERR2221384.contigs.RAST.CDS.1696

63. anteisoheptadecanoyl-CDPdiacylglycerolsn-glycerol-3-phosphate 3-phosphatidyltransferase (PGSAAI17), EC 2.7.8.5
   CDP-1,2-dianteisoheptadecanoylglycerol (14-methyl-hexadecanoyl, anteiso-C17) + Glycerol 3-phosphate → CMP + H+ + Phosphatidylglycerophosphate (14-methyl-hexadecanoyl, anteiso-C17)  (cytoplasm)
   Genes: ERR2221384.contigs.RAST.CDS.2529

64. anteisoheptadecanoyl-Phosphatidylglycerophosphate phosphohydrolase (PGPPAI17), EC 3.1.3.27
   H2O + Phosphatidylglycerophosphate (14-methyl-hexadecanoyl, anteiso-C17) → Phosphatidylglycerol (14-methyl-hexadecanoyl, anteiso-C17) + phosphate  (cytoplasm)

65. anteisoheptadecanoyl-CDPdiacylglycerol-serine O-phosphatidyltransferase (PSSAAI17), EC 2.7.8.8
   CDP-1,2-dianteisoheptadecanoylglycerol (14-methyl-hexadecanoyl, anteiso-C17) + L-serine → CMP + H+ + Phosphatidylserine (14-methyl-hexadecanoyl, anteiso-C17)  (cytoplasm)

66. anteisoheptadecanoyl-phosphatidylserine decarboxylase (PSDAI17), EC 4.1.1.65
   H+ + Phosphatidylserine (14-methyl-hexadecanoyl, anteiso-C17) → CO2 + Phosphatidylethanolamine (14-methyl-hexadecanoyl, anteiso-C17)  (cytoplasm)

67. isotetradecanoyl-glycerol-3-phosphate O-acyltransferase (G3PATI14), EC 2.3.1.15
   Glycerol 3-phosphate + H+ + fa1coa,Iso-C14:0 CoA Isotetradecanoyl-CoA → 1-isotetradecanoyl-sn-glycerol 3-phosphate (12-methyl-tridecanoyl, iso-C14) + CoA  (cytoplasm)
   Genes: ERR2221384.contigs.RAST.CDS.2878 and ERR2221384.contigs.RAST.CDS.710

68. isotetradecanoyl-1-acylglycerol-3-phosphate O-acyltransferase (ACOAAGPATI14), EC 2.3.1.51
   1-isotetradecanoyl-sn-glycerol 3-phosphate (12-methyl-tridecanoyl, iso-C14) + fa1coa,Iso-C14:0 CoA Isotetradecanoyl-CoA → CoA + H+ + 1,2-diisotetradecanoyl-sn-glycerol 3-phosphate (12-methyl-tridecanoyl, iso-C14)  (cytoplasm)
   Genes: ERR2221384.contigs.RAST.CDS.739

69. isotetradecanoyl-phosphatidate cytidylyltransferase (DASYNI14), EC 2.7.7.41
   CTP + H+ + 1,2-diisotetradecanoyl-sn-glycerol 3-phosphate (12-methyl-tridecanoyl, iso-C14) → CDP-1,2-diisotetradecanoylglycerol (12-methyl-tridecanoyl, iso-C14) + Diphosphate  (cytoplasm)
   Genes: ERR2221384.contigs.RAST.CDS.1696

70. isotetradecanoyl-CDPdiacylglycerolsn-glycerol-3-phosphate 3-phosphatidyltransferase (PGSAI14), EC 2.7.8.5
   CDP-1,2-diisotetradecanoylglycerol (12-methyl-tridecanoyl, iso-C14) + Glycerol 3-phosphate → CMP + H+ + Phosphatidylglycerophosphate (12-methyltridecanoyl, iso-C14)  (cytoplasm)
   Genes: ERR2221384.contigs.RAST.CDS.2529

71. isopentadecanoyl-glycerol-3-phosphate O-acyltransferase (G3PATI15), EC 2.3.1.15
   Glycerol 3-phosphate + H+ + fa3coa,Iso-C15:0 CoA Isopentadecanoyl-CoA → 1-isopentadecanoyl-sn-glycerol 3-phosphate (13-methyl-tetradecanoyl, iso-C15) + CoA  (cytoplasm)
   Genes: ERR2221384.contigs.RAST.CDS.710 and ERR2221384.contigs.RAST.CDS.2878

72. isopentadecanoyl-1-acylglycerol-3-phosphate O-acyltransferase (ACOAAGPATI15), EC 2.3.1.51
   1-isopentadecanoyl-sn-glycerol 3-phosphate (13-methyl-tetradecanoyl, iso-C15) + fa3coa,Iso-C15:0 CoA Isopentadecanoyl-CoA → CoA + H+ + 1,2-diisopentadecanoyl-sn-glycerol 3-phosphate (13-methyl-tetradecanoyl, iso-C15)  (cytoplasm)
   Genes: ERR2221384.contigs.RAST.CDS.739

73. isopentadecanoyl-phosphatidate cytidylyltransferase (DASYNI15), EC 2.7.7.41
   CTP + H+ + 1,2-diisopentadecanoyl-sn-glycerol 3-phosphate (13-methyl-tetradecanoyl, iso-C15) → CDP-1,2-diisopentadecanoylglycerol (13-methyl-tetradecanoyl, iso-C15) + Diphosphate  (cytoplasm)
   Genes: ERR2221384.contigs.RAST.CDS.1696

74. isopentadecanoyl-CDPdiacylglycerolsn-glycerol-3-phosphate 3-phosphatidyltransferase (PGSAI15), EC 2.7.8.5
   CDP-1,2-diisopentadecanoylglycerol (13-methyl-tetradecanoyl, iso-C15) + Glycerol 3-phosphate → CMP + H+ + Phosphatidylglycerophosphate (13-methyltetradecanoyl, iso-C15)  (cytoplasm)
   Genes: ERR2221384.contigs.RAST.CDS.2529

75. isohexadecanoyl-glycerol-3-phosphate O-acyltransferase (G3PATI16), EC 2.3.1.15
   Glycerol 3-phosphate + H+ + fa6coa,Iso-C16:0 CoA Isohexadecanoyl-CoA → 1-isohexadecanoyl-sn-glycerol 3-phosphate (14-methyl-pentadecanoyl, iso-C16) + CoA  (cytoplasm)
   Genes: ERR2221384.contigs.RAST.CDS.2878 and ERR2221384.contigs.RAST.CDS.710

76. isohexadecanoyl-1-acylglycerol-3-phosphate O-acyltransferase (ACOAAGPATI16), EC 2.3.1.51
   1-isohexadecanoyl-sn-glycerol 3-phosphate (14-methyl-pentadecanoyl, iso-C16) + fa6coa,Iso-C16:0 CoA Isohexadecanoyl-CoA → CoA + H+ + 1,2-diisohexadecanoyl-sn-glycerol 3-phosphate (14-methyl-pentadecanoyl, iso-C16)  (cytoplasm)
   Genes: ERR2221384.contigs.RAST.CDS.739

77. isohexadecanoyl-phosphatidate cytidylyltransferase (DASYNI16), EC 2.7.7.41
   CTP + H+ + 1,2-diisohexadecanoyl-sn-glycerol 3-phosphate (14-methyl-pentadecanoyl, iso-C16) → CDP-1,2-diisohexadecanoylglycerol (14-methyl-pentadecanoyl, iso-C16) + Diphosphate  (cytoplasm)
   Genes: ERR2221384.contigs.RAST.CDS.1696

78. isohexadecanoyl-CDPdiacylglycerolsn-glycerol-3-phosphate 3-phosphatidyltransferase (PGSAI16), EC 2.7.8.5
   CDP-1,2-diisohexadecanoylglycerol (14-methyl-pentadecanoyl, iso-C16) + Glycerol 3-phosphate → CMP + H+ + Phosphatidylglycerophosphate (14-methylpentadecanoyl, iso-C16)  (cytoplasm)
   Genes: ERR2221384.contigs.RAST.CDS.2529

79. isoheptadecanoyl-glycerol-3-phosphate O-acyltransferase (G3PATI17), EC 2.3.1.15
   Glycerol 3-phosphate + fa11coa, Iso-C17:0 CoA Isoheptadecanoyl-CoA → 1-isoheptadecanoyl-sn-glycerol 3-phosphate (15-methyl-hexadecanoyl, iso-C17) + CoA  (cytoplasm)
   Genes: ERR2221384.contigs.RAST.CDS.710 and ERR2221384.contigs.RAST.CDS.2878

80. isoheptadecanoyl-1-acylglycerol-3-phosphate O-acyltransferase (ACOAAGPATI17), EC 2.3.1.51
   1-isoheptadecanoyl-sn-glycerol 3-phosphate (15-methyl-hexadecanoyl, iso-C17) + fa11coa, Iso-C17:0 CoA Isoheptadecanoyl-CoA → CoA + 1,2-diisoheptadecanoyl-sn-glycerol 3-phosphate (15-methyl-hexadecanoyl, iso-C17)  (cytoplasm)
   Genes: ERR2221384.contigs.RAST.CDS.739

81. isoheptadecanoyl-phosphatidate cytidylyltransferase (DASYNI17), EC 2.7.7.41
   CTP + H+ + 1,2-diisoheptadecanoyl-sn-glycerol 3-phosphate (15-methyl-hexadecanoyl, iso-C17) → CDP-1,2-diisoheptadecanoylglycerol (15-methyl-hexadecanoyl, iso-C17) + Diphosphate  (cytoplasm)
   Genes: ERR2221384.contigs.RAST.CDS.1696

82. isoheptadecanoyl-CDPdiacylglycerolsn-glycerol-3-phosphate 3-phosphatidyltransferase (PGSAI17), EC 2.7.8.5
   CDP-1,2-diisoheptadecanoylglycerol (15-methyl-hexadecanoyl, iso-C17) + Glycerol 3-phosphate → CMP + H+ + Phosphatidylglycerophosphate (15-methyl-hexadecanoyl, iso-C17)  (cytoplasm)
   Genes: ERR2221384.contigs.RAST.CDS.2529

83. isoheptadecanoyl-Phosphatidylglycerophosphate phosphohydrolase (PGPPI17), EC 3.1.3.27
   H2O + Phosphatidylglycerophosphate (15-methyl-hexadecanoyl, iso-C17) → Phosphatidylglycerol (15-methyl-hexadecanoyl, iso-C17) + phosphate  (cytoplasm)

84. isoheptadecanoyl-CDPdiacylglycerol-serine O-phosphatidyltransferase (PSSAI17), EC 2.7.8.8
   CDP-1,2-diisoheptadecanoylglycerol (15-methyl-hexadecanoyl, iso-C17) + L-serine → CMP + H+ + Phosphatidylserine (15-methyl-hexadecanoyl, iso-C17)  (cytoplasm)

85. isoheptadecanoyl-phosphatidylserine decarboxylase (PSDI17), EC 4.1.1.65
   H+ + Phosphatidylserine (15-methyl-hexadecanoyl, iso-C17) → CO2 + Phosphatidylethanolamine (15-methyl-hexadecanoyl, iso-C17)  (cytoplasm)

86. glycerol-3-phosphate cytidylyltransferase (G3PCT), EC 2.7.7.39
   CTP + Glycerol 3-phosphate + H+ → CDPglycerol + Diphosphate  (cytoplasm)

87. Glycerol-3-Phosphate Dehydrogenase (NAD) (G3PD1), EC 1.1.1.94
   Glycerol 3-phosphate + NAD+ ⇌ Dihydroxyacetone phosphate + H+ + NADH  (cytoplasm)
   Genes: ERR2221384.contigs.RAST.CDS.2496

88. glycerol-3-phosphate dehydrogenase (NADP) (G3PD2), EC 1.1.1.94
   Glycerol 3-phosphate + NADP+ → Dihydroxyacetone phosphate + H+ + NADPH  (cytoplasm)
   Genes: ERR2221384.contigs.RAST.CDS.2496

89. glycerol-3-phosphate dehydrogenase (ubiquinone-8) (G3PD5), EC 1.1.99.5
   Glycerol 3-phosphate + Ubiquinone-8 → Dihydroxyacetone phosphate + Ubiquinol-8  (cytoplasm)
   Genes: ERR2221384.contigs.RAST.CDS.1335

90. glycerol-3-phosphate dehydrogenase (menaquinone-8) (G3PD6), EC 1.1.99.5
   Glycerol 3-phosphate + Menaquinone 8 → Dihydroxyacetone phosphate + Menaquinol 8  (cytoplasm)
   Genes: ERR2221384.contigs.RAST.CDS.1335

91. glycerol-3-phosphate dehydrogenase (demethylmenaquinone-8) (G3PD7), EC 1.1.99.5
   2-Demethylmenaquinone 8 + Glycerol 3-phosphate → 2-Demethylmenaquinol 8 + Dihydroxyacetone phosphate  (cytoplasm)
   Genes: ERR2221384.contigs.RAST.CDS.1335

92. glycerol 3 phosphate dehydrogenase FAD (G3PD8), EC 1.1.5.3
   FAD + Glycerol 3-phosphate → Dihydroxyacetone phosphate + FADH2  (cytoplasm)
   Genes: ERR2221384.contigs.RAST.CDS.1335

93. Phosphatidylserine syntase (n-C18:0) (PSSA180), EC 2.7.8.8
   CDP-1,2-dioctadecanoylglycerol + L-serine → CMP + H+ + phosphatidylserine (dioctadecanoyl, n-C18:0)  (cytoplasm)

94. Phosphatidylserine decarboxylase (n-C18:0) (PSD180), EC 4.1.1.65
   H+ + phosphatidylserine (dioctadecanoyl, n-C18:0) → CO2 + phosphatidylethanolamine (dioctadecanoyl, n-C18:0)  (cytoplasm)

95. apolipoprotein N acyl transferase (APAT), EC 2.3.1.-
   Acetyl-CoA + H2O + 2,3,4,5-Tetrahydrodipicolinate ⇌ N Acetyl L 2 amino 6 oxopimelate + CoA  (cytoplasm)
   Genes: ERR2221384.contigs.RAST.CDS.2051

96. diacylglycerol kinase (n-C12:0) (DAGK120), EC 2.7.1.107
   1,2-Diacyl-sn-glycerol (didodecanoyl, n-C12:0) + ATP → ADP + H+ + 1,2-didodecanoyl-sn-glycerol 3-phosphate  (cytoplasm)
   Genes: ERR2221384.contigs.RAST.CDS.266

97. diacylglycerol kinase (n-C14:0) (DAGK140), EC 2.7.1.107
   1,2-Diacyl-sn-glycerol (ditetradecanoyl, n-C14:0) + ATP → ADP + H+ + 1,2-ditetradecanoyl-sn-glycerol 3-phosphate  (cytoplasm)
   Genes: ERR2221384.contigs.RAST.CDS.266

98. diacylglycerol kinase (n-C14:1) (DAGK141), EC 2.7.1.107
   1,2-Diacyl-sn-glycerol (ditetradec-7-enoyl, n-C14:1) + ATP → ADP + H+ + 1,2-ditetradec-7-enoyl-sn-glycerol 3-phosphate  (cytoplasm)
   Genes: ERR2221384.contigs.RAST.CDS.266

99. diacylglycerol kinase (n-C16:0) (DAGK160), EC 2.7.1.107
   1,2-Diacyl-sn-glycerol (dihexadecanoyl, n-C16:0) + ATP → ADP + H+ + 1,2-dihexadecanoyl-sn-glycerol 3-phosphate  (cytoplasm)
   Genes: ERR2221384.contigs.RAST.CDS.266

100. diacylglycerol kinase (n-C16:1) (DAGK161), EC 2.7.1.107
   1,2-Diacyl-sn-glycerol (dihexadec-9-enoyl, n-C16:1) + ATP → ADP + H+ + 1,2-dihexadec-9-enoyl-sn-glycerol 3-phosphate  (cytoplasm)
   Genes: ERR2221384.contigs.RAST.CDS.266

101. diacylglycerol kinase (n-C18:0) (DAGK180), EC 2.7.1.107
   1,2-Diacyl-sn-glycerol (dioctadecanoyl, n-C18:0) + ATP → ADP + H+ + 1,2-dioctadecanoyl-sn-glycerol 3-phosphate  (cytoplasm)
   Genes: ERR2221384.contigs.RAST.CDS.266

102. diacylglycerol kinase (n-C18:1) (DAGK181), EC 2.7.1.107
   1,2-Diacyl-sn-glycerol (dioctadec-11-enoyl, n-C18:1) + ATP → ADP + H+ + 1,2-dioctadec-11-enoyl-sn-glycerol 3-phosphate  (cytoplasm)
   Genes: ERR2221384.contigs.RAST.CDS.266

103. Glycerophosphodiester Phosphodiesterase (Glycerophosphocholine) (GPDDA1), EC 3.1.4.2, 3.1.4.46
   sn-Glycero-3-phosphocholine + H2O → Choline + Glycerol 3-phosphate + H+  (cytoplasm)
   Genes: ERR2221384.contigs.RAST.CDS.1802 or ERR2221384.contigs.RAST.CDS.605 or ERR2221384.contigs.RAST.CDS.1165

104. Glycerophosphodiester phosphodiesterase (Glycerophosphoethanolamine) (GPDDA2), EC 3.1.4.46
   sn-Glycero-3-phosphoethanolamine + H2O → Ethanolamine + Glycerol 3-phosphate + H+  (cytoplasm)
   Genes: ERR2221384.contigs.RAST.CDS.1802 or ERR2221384.contigs.RAST.CDS.1165 or ERR2221384.contigs.RAST.CDS.605

105. Glycerophosphodiester phosphodiesterase (Glycerophosphoglycerol) (GPDDA4), EC 3.1.4.46
   Glycerophosphoglycerol + H2O → Glycerol 3-phosphate + Glycerol + H+  (cytoplasm)
   Genes: ERR2221384.contigs.RAST.CDS.605 or ERR2221384.contigs.RAST.CDS.1165 or ERR2221384.contigs.RAST.CDS.1802

106. anteisoheptadecanoyl-Diacylglycerol kinase (IAHDGK), EC 2.7.1.107
   1,2-Dianteisoheptadecanoyl-sn-glycerol + ATP → ADP + H+ + 1,2-dianteisoheptadecanoyl-sn-glycerol 3-phosphate (14-methyl-hexadecanoyl, anteiso-C17)  (cytoplasm)
   Genes: ERR2221384.contigs.RAST.CDS.266

107. anteisopentadecanoyl-Diacylglycerol kinase (IAPDGK), EC 2.7.1.107
   1,2-Dianteisopentadecanoyl-sn-glycerol + ATP → ADP + H+ + 1,2-dianteisopentadecanoyl-sn-glycerol 3-phosphate (12-methyl-tetradecanoyl, anteiso-C15)  (cytoplasm)
   Genes: ERR2221384.contigs.RAST.CDS.266

108. isoheptadecanoyl-Diacylglycerol kinase (IHDGK), EC 2.7.1.107
   1,2-Diisoheptadecanoyl-sn-glycerol + ATP → ADP + H+ + 1,2-diisoheptadecanoyl-sn-glycerol 3-phosphate (15-methyl-hexadecanoyl, iso-C17)  (cytoplasm)
   Genes: ERR2221384.contigs.RAST.CDS.266

109. isohexadecanoyl-Diacylglycerol kinase (IHXDGK), EC 2.7.1.107
   1,2-Diisohexadecanoyl-sn-glycerol + ATP → ADP + H+ + 1,2-diisohexadecanoyl-sn-glycerol 3-phosphate (14-methyl-pentadecanoyl, iso-C16)  (cytoplasm)
   Genes: ERR2221384.contigs.RAST.CDS.266

110. isopentadecanoyl-Diacylglycerol kinase (IPDGK), EC 2.7.1.107
   1,2-Diisopentadecanoyl-sn-glycerol + ATP → ADP + H+ + 1,2-diisopentadecanoyl-sn-glycerol 3-phosphate (13-methyl-tetradecanoyl, iso-C15)  (cytoplasm)
   Genes: ERR2221384.contigs.RAST.CDS.266

111. isotetradecanoyl-Diacylglycerol kinase (ITDGK), EC 2.7.1.107
   1,2-Diisotetradecanoyl-sn-glycerol + ATP → ADP + H+ + 1,2-diisotetradecanoyl-sn-glycerol 3-phosphate (12-methyl-tridecanoyl, iso-C14)  (cytoplasm)
   Genes: ERR2221384.contigs.RAST.CDS.266

Genes: ERR2221384.contigs.RAST.CDS.1408, ERR2221384.contigs.RAST.CDS.739, ERR2221384.contigs.RAST.CDS.2051, ERR2221384.contigs.RAST.CDS.2828, ERR2221384.contigs.RAST.CDS.1008, ERR2221384.contigs.RAST.CDS.266, ERR2221384.contigs.RAST.CDS.1696, ERR2221384.contigs.RAST.CDS.710, ERR2221384.contigs.RAST.CDS.2878, ERR2221384.contigs.RAST.CDS.2496, ERR2221384.contigs.RAST.CDS.1335, ERR2221384.contigs.RAST.CDS.1245, ERR2221384.contigs.RAST.CDS.1336, ERR2221384.contigs.RAST.CDS.1989, ERR2221384.contigs.RAST.CDS.1802, ERR2221384.contigs.RAST.CDS.605, ERR2221384.contigs.RAST.CDS.1165, ERR2221384.contigs.RAST.CDS.2529